KERATAN SULFATE SYNTHESIS in an organism or community that the file does not name
Subsystem of reduced_model_S18 (LewisLabUCSD/iCHO3K), a genome-scale metabolic model of an organism or community that the file does not name. It holds 22 reactions and 22 genes.

1. beta-N-acetylglucosaminylglycopeptide beta-1,4-galactosyltransferase, Golgi
   2 udpgalactose + core4 g => 2 H+ + 2 udp c9h11n2o12p2 + keratan sulfate ii biosynthesis, precursor 1  (Golgi apparatus)
   Genes: B4galt5 or B4galt1 or B4galt3 or B4galt2 or B4galt4

2. beta-galactoside alpha-2,3-sialyltransferase
   cmp-n-acetylneuraminate + keratan sulfate ii biosynthesis, precursor 1 => H+ + cmp c9h12n3o8p + keratan sulfate ii boisynthesis, precursor 2  (Golgi apparatus)
   Genes: St3gal4 or LOC100754088 or St3gal2 or LOC113830741

3. N-acetyllactosaminide beta-1,3-N-acetylglucosaminyltransferase, Golgi apparatus
   udp-n-acetyl-d-glucosamine + keratan sulfate ii boisynthesis, precursor 2 => H+ + udp c9h11n2o12p2 + keratan sulfate ii biosynthesis, precursor 3  (Golgi apparatus)
   Genes: B3gnt2 or B3gnt4 or B4gat1 or B3gnt7 or B3gntl1 or B3gnt3 or B3gnt8 or B3gnt9

4. beta-N-acetylglucosaminylglycopeptide beta-1,4-galactosyltransferase, Golgi
   udpgalactose + keratan sulfate ii biosynthesis, precursor 3 => H+ + udp c9h11n2o12p2 + keratan sulfate ii biosynthesis, precursor 4  (Golgi apparatus)
   Genes: B4galt5 or B4galt1 or B4galt3 or B4galt2 or B4galt4

5. N-acetyllactosaminide beta-1,3-N-acetylglucosaminyltransferase, Golgi apparatus
   udp-n-acetyl-d-glucosamine + keratan sulfate ii biosynthesis, precursor 4 => H+ + udp c9h11n2o12p2 + keratan sulfate ii biosynthesis, precursor 5  (Golgi apparatus)
   Genes: B3gnt2 or B3gnt4 or B4gat1 or B3gnt7 or B3gntl1 or B3gnt3 or B3gnt8 or B3gnt9

6. galactose/N-acetylglucosamine 6-O-sulfotransferase, Golgi apparatus
   keratan sulfate ii biosynthesis, precursor 5 + 3'-phosphoadenosine 5'-phosphosulfate; (2r,3s,4r,5r)-5-(6-amino-9h-purin-9-yl)-4-hydroxy-2-({[(sulfonatooxy)phosphinato]oxy}methyl)oxolan-3-yl phosphate => H+ + keratan sulfate ii biosynthesis, precursor 6 + adenosine 3',5'-bismonophosphate  (Golgi apparatus)
   Genes: Chst2 or Chst4 or Chst6

7. beta-N-acetylglucosaminylglycopeptide beta-1,4-galactosyltransferase, Golgi
   udpgalactose + keratan sulfate ii biosynthesis, precursor 6 => H+ + udp c9h11n2o12p2 + keratan sulfate ii biosynthesis, precursor 7  (Golgi apparatus)
   Genes: B4galt5 or B4galt1 or B4galt3 or B4galt2 or B4galt4

8. N-acetyllactosaminide beta-1,3-N-acetylglucosaminyltransferase, Golgi apparatus
   udp-n-acetyl-d-glucosamine + keratan sulfate ii biosynthesis, precursor 7 => H+ + udp c9h11n2o12p2 + keratan sulfate ii biosynthesis, precursor 8  (Golgi apparatus)
   Genes: B3gnt2 or B3gnt4 or B4gat1 or B3gnt7 or B3gntl1 or B3gnt3 or B3gnt8 or B3gnt9

9. galactose/N-acetylglucosamine 6-O-sulfotransferase, Golgi apparatus
   keratan sulfate ii biosynthesis, precursor 8 + 3'-phosphoadenosine 5'-phosphosulfate; (2r,3s,4r,5r)-5-(6-amino-9h-purin-9-yl)-4-hydroxy-2-({[(sulfonatooxy)phosphinato]oxy}methyl)oxolan-3-yl phosphate => H+ + keratan sulfate ii biosynthesis, precursor 9 + adenosine 3',5'-bismonophosphate  (Golgi apparatus)
   Genes: Chst2 or Chst4 or Chst6

10. beta-N-acetylglucosaminylglycopeptide beta-1,4-galactosyltransferase, Golgi
   udpgalactose + keratan sulfate ii biosynthesis, precursor 9 => H+ + udp c9h11n2o12p2 + keratan sulfate ii biosynthesis, precursor 10  (Golgi apparatus)
   Genes: B4galt5 or B4galt1 or B4galt3 or B4galt2 or B4galt4

11. galactose/N-acetylglucosamine 6-O-sulfotransferase, Golgi apparatus
   keratan sulfate ii biosynthesis, precursor 10 + 3'-phosphoadenosine 5'-phosphosulfate; (2r,3s,4r,5r)-5-(6-amino-9h-purin-9-yl)-4-hydroxy-2-({[(sulfonatooxy)phosphinato]oxy}methyl)oxolan-3-yl phosphate => H+ + adenosine 3',5'-bismonophosphate + keratan sulfate ii (core 4-linked)  (Golgi apparatus)
   Genes: Chst1 or Chst3

12. beta-galactoside alpha-2,3-sialyltransferase (core 2)
   cmp-n-acetylneuraminate + core2 g => H+ + cmp c9h12n3o8p + keratan sulfate ii biosynthesis, precursor 1  (Golgi apparatus)
   Genes: St3gal4 or LOC100754088 or St3gal2 or LOC113830741

13. beta-N-acetylglucosaminylglycopeptide beta-1,4-galactosyltransferase, Golgi
   udpgalactose + keratan sulfate ii biosynthesis, precursor 1 => H+ + udp c9h11n2o12p2 + keratan sulfate ii biosynthesis, precursor 2  (Golgi apparatus)
   Genes: B4galt5 or B4galt1 or B4galt3 or B4galt2 or B4galt4

14. N-acetyllactosaminide beta-1,3-N-acetylglucosaminyltransferase, Golgi apparatus
   udp-n-acetyl-d-glucosamine + keratan sulfate ii biosynthesis, precursor 2 => H+ + udp c9h11n2o12p2 + keratan sulfate ii biosynthesis, precursor 3  (Golgi apparatus)
   Genes: B3gnt2 or B3gnt4 or B4gat1 or B3gnt7 or B3gntl1 or B3gnt3 or B3gnt8 or B3gnt9

15. beta-N-acetylglucosaminylglycopeptide beta-1,4-galactosyltransferase, Golgi
   udpgalactose + keratan sulfate ii biosynthesis, precursor 3 => H+ + udp c9h11n2o12p2 + keratan sulfate ii biosynthesis, precursor 4  (Golgi apparatus)
   Genes: B4galt5 or B4galt1 or B4galt3 or B4galt2 or B4galt4

16. N-acetyllactosaminide beta-1,3-N-acetylglucosaminyltransferase, Golgi apparatus
   udp-n-acetyl-d-glucosamine + keratan sulfate ii biosynthesis, precursor 4 => H+ + udp c9h11n2o12p2 + keratan sulfate ii biosynthesis, precursor 5  (Golgi apparatus)
   Genes: B3gnt2 or B3gnt4 or B4gat1 or B3gnt7 or B3gntl1 or B3gnt3 or B3gnt8 or B3gnt9

17. galactose/N-acetylglucosamine 6-O-sulfotransferase, Golgi apparatus
   keratan sulfate ii biosynthesis, precursor 5 + 3'-phosphoadenosine 5'-phosphosulfate; (2r,3s,4r,5r)-5-(6-amino-9h-purin-9-yl)-4-hydroxy-2-({[(sulfonatooxy)phosphinato]oxy}methyl)oxolan-3-yl phosphate => H+ + keratan sulfate ii biosynthesis, precursor 6 + adenosine 3',5'-bismonophosphate  (Golgi apparatus)
   Genes: Chst2 or Chst4 or Chst6

18. beta-N-acetylglucosaminylglycopeptide beta-1,4-galactosyltransferase, Golgi
   udpgalactose + keratan sulfate ii biosynthesis, precursor 6 => H+ + udp c9h11n2o12p2 + keratan sulfate ii biosynthesis, precursor 7  (Golgi apparatus)
   Genes: B4galt5 or B4galt1 or B4galt3 or B4galt2 or B4galt4

19. N-acetyllactosaminide beta-1,3-N-acetylglucosaminyltransferase, Golgi apparatus
   udp-n-acetyl-d-glucosamine + keratan sulfate ii biosynthesis, precursor 7 => H+ + udp c9h11n2o12p2 + keratan sulfate ii biosynthesis, precursor 8  (Golgi apparatus)
   Genes: B3gnt2 or B3gnt4 or B4gat1 or B3gnt7 or B3gntl1 or B3gnt3 or B3gnt8 or B3gnt9

20. galactose/N-acetylglucosamine 6-O-sulfotransferase, Golgi apparatus
   keratan sulfate ii biosynthesis, precursor 8 + 3'-phosphoadenosine 5'-phosphosulfate; (2r,3s,4r,5r)-5-(6-amino-9h-purin-9-yl)-4-hydroxy-2-({[(sulfonatooxy)phosphinato]oxy}methyl)oxolan-3-yl phosphate => H+ + keratan sulfate ii biosynthesis, precursor 9 + adenosine 3',5'-bismonophosphate  (Golgi apparatus)
   Genes: Chst2 or Chst4 or Chst6

21. beta-N-acetylglucosaminylglycopeptide beta-1,4-galactosyltransferase, Golgi
   udpgalactose + keratan sulfate ii biosynthesis, precursor 9 => H+ + udp c9h11n2o12p2 + keratan sulfate ii biosynthesis, precursor 10  (Golgi apparatus)
   Genes: B4galt5 or B4galt1 or B4galt3 or B4galt2 or B4galt4

22. galactose/N-acetylglucosamine 6-O-sulfotransferase, Golgi apparatus
   keratan sulfate ii biosynthesis, precursor 10 + 3'-phosphoadenosine 5'-phosphosulfate; (2r,3s,4r,5r)-5-(6-amino-9h-purin-9-yl)-4-hydroxy-2-({[(sulfonatooxy)phosphinato]oxy}methyl)oxolan-3-yl phosphate => H+ + adenosine 3',5'-bismonophosphate + keratan sulfate ii (core 2-linked)  (Golgi apparatus)
   Genes: Chst1 or Chst3

Genes: B3gnt2, B3gnt4, B4gat1, B3gnt7, B3gntl1, B3gnt3, B3gnt8, B3gnt9, B4galt5, B4galt1, B4galt3, B4galt2, B4galt4, St3gal4, LOC100754088, St3gal2, LOC113830741, Chst2, Chst4, Chst6, Chst1, Chst3